filtered-Reactions.tbl (DriesClose/Validation-PaRMMoSaHN): glycolysis V (Pyrococcus)
Organism: an organism or community that the file does not name
21 reactions and 9 genes.

1. 2-phospho-D-glycerate hydro-lyase (phosphoenolpyruvate-forming), EC 4.2.1.11
   2-Phospho-D-glycerate <-> H2O + Phosphoenolpyruvate  (cytosol)
   Genes: BPNJPA_06610 or BPNJPA_13120

2. ATP:pyruvate 2-O-phosphotransferase, EC 2.7.1.40
   H+ + ADP + Phosphoenolpyruvate -> Pyruvate + ATP  (cytosol)
   Genes: BPNJPA_08920

3. ATP:pyruvate,water phosphotransferase, EC 2.7.9.2
   Pyruvate + H2O + ATP -> 3 H+ + Phosphate + AMP + Phosphoenolpyruvate  (cytosol)

4. GTP:pyruvate 2-O-phosphotransferase, EC 2.7.1.40
   H+ + Phosphoenolpyruvate + GDP -> Pyruvate + GTP  (cytosol)
   Genes: BPNJPA_08920

5. CTP:pyruvate 2-O-phosphotransferase, EC 2.7.1.40
   H+ + Phosphoenolpyruvate + CDP -> Pyruvate + CTP  (cytosol)
   Genes: BPNJPA_08920

6. UTP:pyruvate 2-O-phosphotransferase, EC 2.7.1.40
   H+ + UDP + Phosphoenolpyruvate -> Pyruvate + UTP  (cytosol)
   Genes: BPNJPA_08920

7. ITP:pyruvate 2-O-phosphotransferase, EC 2.7.1.40
   H+ + Phosphoenolpyruvate + IDP -> Pyruvate + ITP  (cytosol)
   Genes: BPNJPA_08920

8. dATP:pyruvate 2-O-phosphotransferase, EC 2.7.1.40
   H+ + Phosphoenolpyruvate + dADP -> Pyruvate + dATP  (cytosol)
   Genes: BPNJPA_08920

9. dGTP:pyruvate 2-O-phosphotransferase, EC 2.7.1.40
   H+ + Phosphoenolpyruvate + dGDP -> Pyruvate + dGTP  (cytosol)
   Genes: BPNJPA_08920

10. NTP:pyruvate O2-phosphotransferase, EC 2.7.1.40
   H+ + Phosphoenolpyruvate + NDP -> Pyruvate + NTP  (cytosol)
   Genes: BPNJPA_08920

11. D-glucose-6-phosphate aldose-ketose-isomerase, EC 5.3.1.9
   D-glucose-6-phosphate <-> D-fructose-6-phosphate  (cytosol)
   Genes: BPNJPA_03435

12. beta-D-Glucose 6-phosphate ketol-isomerase, EC 5.3.1.9
   beta-D-Glucose 6-phosphate <-> D-fructose-6-phosphate  (cytosol)
   Genes: BPNJPA_03435

13. D-fructose-1,6-bisphosphate D-glyceraldehyde-3-phosphate-lyase (glycerone-phosphate-forming), EC 4.1.2.13, 4.1.2.7
   D-fructose-1,6-bisphosphate <-> Glycerone-phosphate + Glyceraldehyde3-phosphate  (cytosol)
   Genes: BPNJPA_01230 or BPNJPA_12325

14. D-glyceraldehyde-3-phosphate aldose-ketose-isomerase, EC 5.3.1.1
   Glyceraldehyde3-phosphate <-> Glycerone-phosphate  (cytosol)
   Genes: BPNJPA_06125

15. Sedoheptulose 1,7-bisphosphate D-glyceraldehyde-3-phosphate-lyase, EC 4.1.2.13, 4.1.2.7
   Sedoheptulose 1,7-bisphosphate <-> Glycerone-phosphate + D-Erythrose4-phosphate  (cytosol)
   Genes: BPNJPA_01230 or BPNJPA_12325

16. D-Fructose 1-phosphate D-glyceraldehyde-3-phosphate-lyase, EC 4.1.2.13, 4.1.2.7
   D-fructose-1-phosphate <-> Glycerone-phosphate + D-Glyceraldehyde  (cytosol)
   Genes: BPNJPA_01230 or BPNJPA_12325

17. beta-D-fructose-1,6-bisphosphate D-glyceraldehyde-3-phosphate-lyase (glycerone-phosphate-forming), EC 4.1.2.13, 4.1.2.7
   1,6-di-O-phosphonato-beta-D-fructofuranose <-> Glycerone-phosphate + Glyceraldehyde3-phosphate  (cytosol)
   Genes: BPNJPA_01230 or BPNJPA_12325

18. 2-Phospho-D-glycerate 2,3-phosphomutase, EC 5.4.2.12
   2-Phospho-D-glycerate <-> 3-Phosphoglycerate  (cytosol)
   Genes: BPNJPA_06155 or BPNJPA_10385

19. alpha-D-Glucose 6-phosphate ketol-isomerase, EC 5.3.1.9
   D-glucose-6-phosphate <-> beta-D-Glucose 6-phosphate  (cytosol)
   Genes: BPNJPA_03435

20. 3-Phospho-D-erythronate hydro-lyase, EC 4.2.1.11
   3-Phospho-D-erythronate <-> H2O + Phosphoenol-4-deoxy-3-tetrulosonate  (cytosol)
   Genes: BPNJPA_06610 or BPNJPA_13120

21. alpha-D-Glucose 6-phosphate ketol-isomerase, EC 5.3.1.9
   6-O-phosphonato-alpha-D-glucopyranose <-> 6-O-phosphonato-beta-D-fructofuranose  (cytosol)
   Genes: BPNJPA_03435

Genes: BPNJPA_08920, BPNJPA_06610, BPNJPA_13120, BPNJPA_03435, BPNJPA_06125, BPNJPA_01230, BPNJPA_12325, BPNJPA_06155, BPNJPA_10385